HCT_116_Zielinski_2017_core (PhysiCelldFBA/dfba_sbml_models): Cholesterol metabolism
Organism: Homo sapiens
15 reactions and 14 genes.
The model file names no subsystems; reactions are grouped by the subsystem or pathway that their identifiers have in BiGG, VMH, KEGG or MetaCyc, so a group may be only a fragment of its pathway.

- 4,4-dimethylzymosterol + 3 H+ + 3 NADPH + 3 O2 => 4-Methylzymosterol intermediate 1 + 4 H2O + 3 NADP+ in the endoplasmic reticulum. C-4 sterol methyl oxidase (4,4-dimethylzymosterol), encoded by MSMO1.
- 4-Methylzymosterol intermediate 1 + NADP+ => 4-Methylzymosterol intermediate 2 + CO2 + H+ + NADPH in the endoplasmic reticulum. C-3 sterol dehydrogenase (4-methylzymosterol), encoded by NSDHL.
- 4-Methylzymosterol intermediate 2 + NADP+ + O2 => CO2 + H+ + NADPH + zymosterol intermediate 2 in the endoplasmic reticulum. C-4 methyl sterol oxidase, encoded by NSDHL.
- H+ + NADPH + zymosterol intermediate 2 => NADP+ + zymosterol in the endoplasmic reticulum. C-3 sterol keto reductase (zymosterol), encoded by HSD17B4.
- zymosterol => Cholesta-7,24-dien-3beta-ol in the endoplasmic reticulum. 3-beta-hydroxysteroid-delta(8),delta(7)-isomerase (EC 5.3.3.5), encoded by EBP.
- Cholesta-7,24-dien-3beta-ol + FADH2 + H+ => FAD + 5alpha-Cholest-7-en-3beta-ol in the endoplasmic reticulum. 24-dehydrocholesterol reductase [Precursor], encoded by DHCR24.
- H+ + 5alpha-Cholest-7-en-3beta-ol + NADPH + O2 => 7-Dehydrocholesterol + 2 H2O + NADP+ in the endoplasmic reticulum. Lathosterol oxidase (EC 1.14.21.6), encoded by SC5D.
- 7-Dehydrocholesterol + H+ + NADPH => Cholesterol + NADP+ in the endoplasmic reticulum. 7-dehydrocholesterol reductase (EC 1.3.1.21), encoded by DHCR7.
- R group 1 Coenzyme A homo sapiens + Cholesterol => CoA + cholesterol ester in the endoplasmic reticulum. sterol O-acyltransferase (acyl-Coenzyme A: cholesterol acyltransferase) 1, encoded by SOAT1.
- Dimethylallyl diphosphate + Isopentenyl diphosphate => Geranyl diphosphate + Diphosphate in the peroxisome. dimethylallyltranstransferase (EC 2.5.1.1), encoded by FDPS.
- Geranyl diphosphate + Isopentenyl diphosphate => Farnesyl diphosphate + Diphosphate in the peroxisome. geranyltranstransferase (EC 2.5.1.10), encoded by FDPS.
- Hydroxymethylglutaryl-CoA => Acetoacetate + Acetyl-CoA in the mitochondrion. hydroxymethylglutaryl-CoA lyase (EC 4.1.3.4), encoded by HMGCL or HMGCLL1.
- 2 H+ + Lanosterol + 3 NADPH + 3 O2 => 4,4-dimethylcholesta-8,14,24-trienol + Formate + 4 H2O + 3 NADP+ in the endoplasmic reticulum. cytochrome P450 lanosterol 14-alpha-demethylase, encoded by CYP51A1.
- 2 Farnesyl diphosphate + H+ + NADPH => NADP+ + 2 Diphosphate + Squalene in the endoplasmic reticulum. Squalene synthase (EC 2.5.1.21), encoded by FDFT1.
- H+ + NADPH + O2 + Squalene => (S)-Squalene-2,3-epoxide + H2O + NADP+ in the endoplasmic reticulum. Squalene epoxidase, endoplasmic reticular (NADP) (EC 1.14.13.132, 1.14.14.17, 1.14.99.7), encoded by SQLE.

Genes: NSDHL, HSD17B4, MSMO1, DHCR24, DHCR7, FDPS, EBP, HMGCL, HMGCLL1, CYP51A1, SC5D, SOAT1, SQLE, FDFT1